gallate degradation III (anaerobic) in Streptococcus constellatus subsp. constellatus
Subsystem of Generated by homology with MetaCyc database (JunGeng/Microbiota-D3), a genome-scale metabolic model of Streptococcus constellatus subsp. constellatus. It holds 3 reactions and 3 genes.

- acetate + ATP ⇌ acetyl phosphate + ADP in the system. acetate kinase (EC 2.7.2.1), encoded by I6J13_RS05900 [WP_006269979.1].
- acetyl-CoA + phosphate ⇌ acetyl phosphate + CoA in the system. phosphate acetyltransferase;phosphotransacetylase (EC 2.3.1.8), encoded by pta [WP_006270569.1].
- (S)-3-hydroxybutanoyl-CoA ⇌ crotonyl-CoA + H2O in the system. crotonyl-CoA hydratase;(S)-3-hydroxybutanoyl-CoA hydratase;crotonase;(S)-3-hydroxybutanoyl-CoA hydro-lyase (crotonoyl-CoA-forming);3-hydroxybutyryl-CoA dehydratase (EC 4.2.1.150), encoded by I6J13_RS02120 [WP_006269504.1].